GCA_001729785.1 (dienerlab/2026_strain_course): pyruvate fermentation to ethanol II
Organism: an organism or community that the file does not name
22 reactions and 18 genes.

reaction | equation | compartment | EC | gene rule | PMID
pyruvate:thiamin diphosphate acetaldehydetransferase (decarboxylating) | H+ + Pyruvate + TPP → CO2 + 2-Hydroxyethyl-ThPP | cytosol | 2.2.1.6 | (CP017183_1_1095 or CP017183_1_1407 or CP017183_1_34 or CP017183_1_4167 or CP017183_1_692) and CP017183_1_693 | -
rxn00544 | TPP + Acetaldehyde ⇌ 2-Hydroxyethyl-ThPP | cytosol | 4.1.1.1 | CP017183_1_3031 | -
pyruvate carboxy-lyase (acetaldehyde-forming) | H+ + Pyruvate → CO2 + Acetaldehyde | cytosol | 4.1.1.1 | CP017183_1_3031 | -
Ethanol:NAD+ oxidoreductase | NAD + Ethanol ⇌ H+ + NADH + Acetaldehyde | cytosol | 1.1.1.1 | CP017183_1_1152 or CP017183_1_2085 or CP017183_1_2221 or CP017183_1_2424 or CP017183_1_4234 | -
Glycerol:NAD+ oxidoreductase | NAD + Glycerol ⇌ H+ + NADH + D-Glyceraldehyde | cytosol | 1.1.1.1 | CP017183_1_1152 or CP017183_1_2085 or CP017183_1_2157 or CP017183_1_2160 or CP017183_1_2221 or CP017183_1_2424 or CP017183_1_3032 or CP017183_1_3636 or CP017183_1_3647 or CP017183_1_4234 or CP017183_1_813 | -
Retinol:NAD+ oxidoreductase | NAD + Retinol ⇌ H+ + NADH + Retinal | cytosol | 1.1.1.1 | CP017183_1_1152 or CP017183_1_2085 or CP017183_1_2221 or CP017183_1_2424 or CP017183_1_4234 | -
(R)-Mevalonate:NAD+ oxidoreductase | NADH + Mevaldate → NAD + Mevalonic acid | cytosol | 1.1.1.1 | CP017183_1_1152 or CP017183_1_2085 or CP017183_1_2221 or CP017183_1_2424 or CP017183_1_4234 | -
Propane-1,3-diol:NAD+ 1-oxidoreductase | H+ + NADH + Propanal ⇌ NAD + Optal | cytosol | 1.1.1.1 | CP017183_1_1152 or CP017183_1_2085 or CP017183_1_2221 or CP017183_1_2424 or CP017183_1_4234 | -
Phenylethylalcohol:NAD+ oxidoreductase | NAD + 2-phenylethanol ⇌ H+ + NADH + alpha-Tolualdehyde | cytosol | 1.1.1.1 | CP017183_1_1152 or CP017183_1_2085 or CP017183_1_2221 or CP017183_1_2424 or CP017183_1_4234 | -
4-Hydroxyphenylethanol:NAD+ oxidoreductase | NAD + Tyrosol ⇌ H+ + NADH + 4-Hydroxyphenylacetaldehyde | cytosol | 1.1.1.1 | CP017183_1_1152 or CP017183_1_2085 or CP017183_1_2221 or CP017183_1_2424 or CP017183_1_4234 | -
rxn03282 | NAD + 5beta-Cholestane-3alpha,7alpha,26-triol ⇌ H+ + NADH + 3alpha,7alpha-Dihydroxy-5beta-cholestan-26-al | cytosol | 1.1.1.1 | CP017183_1_1152 or CP017183_1_2085 or CP017183_1_2221 or CP017183_1_2424 or CP017183_1_4234 | -
3,4-Dihydroxyphenylethyleneglycol:NAD+ oxidoreductase | NAD + 3,4-Dihydroxyphenylethyleneglycol ⇌ H+ + NADH + 3,4-Dihydroxymandelaldehyde | cytosol | 1.1.1.1 | CP017183_1_1152 or CP017183_1_2085 or CP017183_1_2221 or CP017183_1_2424 or CP017183_1_4234 | -
3-Methylbutanol:NAD(P) oxidoreductase | NAD + Isoamyl alcohol ⇌ H+ + NADH + 3-Methylbutanal | cytosol | 1.1.1.1 | CP017183_1_1152 or CP017183_1_2085 or CP017183_1_2221 or CP017183_1_2424 or CP017183_1_4234 | -
1-hydroxymethylnaphthalene:NAD+ oxidoreductase | NAD + 1-Naphthalenemethanol ⇌ H+ + NADH + 1-Naphthaldehyde | cytosol | 1.1.1.1 | CP017183_1_1152 or CP017183_1_2085 or CP017183_1_2221 or CP017183_1_2424 or CP017183_1_4234 | -
(2-naphthyl)methanol:NAD+ oxidoreductase | NAD + (2-Naphthyl)methanol ⇌ H+ + NADH + 2-Naphthaldehyde | cytosol | 1.1.1.1 | CP017183_1_1152 or CP017183_1_2085 or CP017183_1_2221 or CP017183_1_2424 or CP017183_1_4234 | -
Trichloroethanol:NAD+ oxidoreductase | H+ + NADH + Chloral hydrate → H2O + NAD + Trichloroethanol | cytosol | 1.1.1.1 | CP017183_1_1152 or CP017183_1_2085 or CP017183_1_2221 or CP017183_1_2424 or CP017183_1_4234 | -
alcophosphamide:NAD+ oxidoreductase | H+ + NADH + Aldophosphamide ⇌ NAD + Alcophosphamide | cytosol | 1.1.1.1 | CP017183_1_1152 or CP017183_1_2085 or CP017183_1_2221 or CP017183_1_2424 or CP017183_1_4234 | -
2-phenyl-1,3-propanediol monocarbamate:NAD+ oxidoreductase | NAD + 2-Phenyl-1,3-propanediol monocarbamate ⇌ H+ + NADH + 3-Carbamoyl-2-phenylpropionaldehyde | cytosol | 1.1.1.1 | CP017183_1_1152 or CP017183_1_2085 or CP017183_1_2221 or CP017183_1_2424 or CP017183_1_4234 | -
4-hydroxy-5-phenyltetrahydro-1,3-oxazin-2-one:NAD+ oxidoreductase | NAD + 4-Hydroxy-5-phenyltetrahydro-1,3-oxazin-2-one ⇌ H+ + NADH + 5-Phenyl-1,3-oxazinane-2,4-dione | cytosol | 1.1.1.1 | CP017183_1_1152 or CP017183_1_2085 or CP017183_1_2221 or CP017183_1_2424 or CP017183_1_4234 | -
4-Methyl-2-oxopentanoate decarboxylase | H+ + 4MOP → CO2 + 3-Methylbutanal | cytosol | 4.1.1.72 | CP017183_1_3031 | -
trans-3-Chloro-2-propene-1-ol:NAD+ oxidoreductase | NAD + trans-3-Chloro-2-propene-1-ol ⇌ H+ + NADH + 3-Chloroallyl aldehyde | cytosol | 1.1.1.1 | CP017183_1_1152 or CP017183_1_2085 or CP017183_1_2221 or CP017183_1_2424 or CP017183_1_4234 | -
cis-3-Chloro-2-propene-1-ol:NAD+ oxidoreductase | NAD + cis-3-Chloro-2-propene-1-ol ⇌ H+ + NADH + cis-3-Chloroallyl aldehyde | cytosol | 1.1.1.1 | CP017183_1_1152 or CP017183_1_2085 or CP017183_1_2221 or CP017183_1_2424 or CP017183_1_4234 | -

Genes: CP017183_1_1095, CP017183_1_1407, CP017183_1_34, CP017183_1_4167, CP017183_1_692, CP017183_1_693, CP017183_1_3031, CP017183_1_1152, CP017183_1_2085, CP017183_1_2221, CP017183_1_2424, CP017183_1_4234, CP017183_1_2157, CP017183_1_2160, CP017183_1_3032, CP017183_1_3636, CP017183_1_3647, CP017183_1_813